filtered-Reactions.tbl (DriesClose/Validation-PaRMMoSaHN): homocysteine and cysteine interconversion
Organism: an organism or community that the file does not name
20 reactions and 3 genes.

1. L-Cystine L-Cysteine-lyase (deaminating), EC 4.4.1.1, 4.2.1.15
   H2O + L-Cystine <-> Pyruvate + NH3 + Thiocysteine  (cytosol)
   Genes: KDHFCO_00490 or KDHFCO_09215 or KDHFCO_11355
   KEGG R02408; MetaNetX MNXR96943

2. Selenomethionine methanethiol-lyase (deaminating), EC 4.4.1.1, 4.2.1.15
   H2O + Selenomethionine <-> NH3 + 2-Oxobutyrate + Methaneselenol  (cytosol)
   Genes: KDHFCO_00490 or KDHFCO_09215 or KDHFCO_11355
   KEGG R04770; MetaNetX MNXR109104

3. Selenocystathionine Lysteine-lyase (deaminating), EC 4.4.1.1, 4.2.1.15
   H2O + Selenocystathionine <-> NH3 + 2-Oxobutyrate + Selenocysteine  (cytosol)
   Genes: KDHFCO_00490 or KDHFCO_09215 or KDHFCO_11355
   KEGG R04930; MetaNetX MNXR104315

4. O-Acetylhomoserine succinate-lyase (adding cysteine), EC 2.5.1.48
   Selenocysteine + O-Acetylhomoserine <-> H+ + Acetate + Selenocystathionine  (cytosol)
   Genes: KDHFCO_00490 or KDHFCO_09215 or KDHFCO_11355

5. O-Acetyl-L-homoserine succinate-lyase (adding cysteine), EC 2.5.1.48
   O-Acetyl-L-homoserine + L-Cysteine <-> H+ + Acetate + Cystathionine  (cytosol)
   Genes: KDHFCO_00490 or KDHFCO_09215 or KDHFCO_11355

6. L-cystathionine cysteine-lyase (deaminating; 2-oxobutanoate-forming), EC 4.4.1.1, 4.2.1.15
   H2O + Cystathionine -> NH3 + 2-Oxobutyrate + L-Cysteine  (cytosol)
   Genes: KDHFCO_00490 or KDHFCO_09215 or KDHFCO_11355

7. L-Cysteine hydrogen-sulfide-lyase (deaminating; pyruvate-forming), EC 4.4.1.1, 4.2.1.15
   H2O + L-Cysteine -> H+ + Pyruvate + NH3 + H2S  (cytosol)
   Genes: KDHFCO_00490 or KDHFCO_09215 or KDHFCO_11355
   KEGG R00782; MetaNetX MNXR96994

8. O4-succinyl-L-homoserine:hydrogen sulfide S-(3-amino-3-carboxypropyl)transferase, EC 2.5.1.48
   H2S + O-Succinyl-L-homoserine <-> Homocysteine + Succinate  (cytosol)
   Genes: KDHFCO_00490 or KDHFCO_09215 or KDHFCO_11355
   KEGG R01288; MetaNetX MNXR104382

9. O-Succinyl-L-homoserine succinate-lyase (adding cysteine), EC 2.5.1.48
   H+ + Cystathionine + Succinate <-> L-Cysteine + O-Succinyl-L-homoserine  (cytosol)
   Genes: KDHFCO_00490 or KDHFCO_09215 or KDHFCO_11355
   KEGG R02508; MetaNetX MNXR107552

10. O-Succinyl-L-homoserine succinate-lyase (adding cysteine), EC 2.5.1.48
   L-Cysteine + O-Succinyl-L-homoserine <-> H+ + Succinate + (2R)-2-azaniumyl-4-{[(2R)-2-azaniumyl-2-carboxylatoethyl]sulfanyl}butanoate  (cytosol)
   Genes: KDHFCO_00490 or KDHFCO_09215 or KDHFCO_11355

11. O4-succinyl-L-homoserine:L-selenocysteine Se-(3-amino-3-carboxypropyl)transferase, EC 2.5.1.48
   Selenocysteine + O-Succinylhomoserine <-> H+ + Succinate + Selenocystathionine  (cytosol)
   Genes: KDHFCO_00490 or KDHFCO_09215 or KDHFCO_11355

12. Selenocystathionine L-homocysteine-lyase (deaminating), EC 4.4.1.13, 4.4.1.6, 4.4.1.8
   H2O + Selenocystathionine -> Pyruvate + NH3 + Selenohomocysteine  (cytosol)
   Genes: KDHFCO_00490 or KDHFCO_09215
   KEGG R04941; MetaNetX MNXR104316

13. O-phosphorylhomoserine:selenocysteine Se-(3-amino-3-carboxypropyl)transferase, EC 2.5.1.48
   Selenocysteine + O-Phosphorylhomoserine <-> Phosphate + H+ + Selenocystathionine  (cytosol)
   Genes: KDHFCO_00490 or KDHFCO_09215 or KDHFCO_11355
   KEGG R04944; MetaNetX MNXR109239

14. L-cystathionine L-homocysteine-lyase (deaminating; pyruvate-forming), EC 4.4.1.13, 4.4.1.6, 4.4.1.8
   H2O + (2R)-2-azaniumyl-4-{[(2R)-2-azaniumyl-2-carboxylatoethyl]sulfanyl}butanoate -> Pyruvate + NH3 + Homocysteine  (cytosol)
   Genes: KDHFCO_00490 or KDHFCO_09215

15. O-succinylhomoserine lyase (methanethiol), EC 2.5.1.48
   MTTL + O-Succinyl-L-homoserine -> H+ + L-Methionine + Succinate  (cytosol)
   Genes: KDHFCO_00490 or KDHFCO_09215 or KDHFCO_11355

16. Cystathionine L-homocysteine-lyase (deaminating), EC 4.4.1.13, 4.4.1.6, 4.4.1.8
   H2O + Cystathionine -> Pyruvate + NH3 + Homocysteine  (cytosol)
   Genes: KDHFCO_00490 or KDHFCO_09215

17. O-phosphorylhomoserine:selenocysteine Se-(3-amino-3-carboxypropyl)transferase, EC 2.5.1.48
   O-Phospho-L-homoserine + Selenocysteine -> Phosphate + Selenocystathionine  (cytosol)
   Genes: KDHFCO_00490 or KDHFCO_09215 or KDHFCO_11355

18. S-Alkyl-L-cysteine alkylthiol-lyase (deaminating), EC 4.4.1.13, 4.4.1.6, 4.4.1.8
   H2O + H+ + S-Alkyl-L-cysteine -> Pyruvate + NH3 + Alkyl thiol  (cytosol)
   Genes: KDHFCO_00490 or KDHFCO_09215
   KEGG R02953; MetaNetX MNXR107849

19. RS-CH2-CH(NH3+)COO- thiol-lyase (deaminating), EC 4.4.1.13, 4.4.1.6, 4.4.1.8
   H2O + H+ + S-Aryl-L-cysteine -> Pyruvate + NH3 + RSH  (cytosol)
   Genes: KDHFCO_00490 or KDHFCO_09215
   KEGG R03528; MetaNetX MNXR108231

20. 2-Aminobut-2-enoate aminohydrolase (spontaneous), EC 4.4.1.1, 4.2.1.15
   H2O + 2-Aminobut-2-enoate -> NH3 + 2-Oxobutyrate  (cytosol)
   Genes: KDHFCO_00490 or KDHFCO_09215 or KDHFCO_11355
   KEGG R08637; MetaNetX MNXR112157

Genes: KDHFCO_00490, KDHFCO_09215, KDHFCO_11355